Unassigned in an organism or community that the file does not name (part 1 of 2)
Subsystem of iEco1288_CFTO73 (laurashub/BMI206IndividualProject), a genome-scale metabolic model of an organism or community that the file does not name. It holds 344 reactions and 49 genes.

1. predicted 2-hydroxyglutarate synthase (2-succinyl-5-enolpyruvyl-6-hydroxy-3-cyclohexene-1-carboxylate synthase)
   Glyoxylate + H2O + Propanoyl-CoA -> 2-hydroxyglutarate + CoA + H+  (cytosol)
   Genes: c2808

2. 6-phosphogluconate phosphatase
   6-Phospho-D-gluconate + H2O -> D-Gluconate + Phosphate  (cytosol)
   Genes: c4638

3. aconitate isomerase (spontaneous), EC 5.3.3.7
   trans-Aconitate <-> cis-Aconitate  (cytosol)
   Genes: none (spontaneous)

4. Trans-aconitate methyltransferase
   trans-Aconitate + S-Adenosyl-L-methionine -> E-3-carboxy-2-pentenedioate 6-methyl ester + S-Adenosyl-L-homocysteine  (cytosol)
   Genes: c1942

5. 7-alpha-hydroxysteroid dehydrogenase, NAD-dependent
   3-alpha,7-alpha,12-alpha-trihydroxy-5-beta-cholanate + NAD+ -> 3-alpha,12-alpha-dihydroxy-7-oxo-5-beta-cholanate + H+ + NADH  (cytosol)
   Genes: c2011

6. apolipoprotein N-acyltransferase (phosphatidylethanolamine, periplasm)
   applipoprotein + phosphatidylethanolamine (dihexadecanoyl, n-C16:0) -> 2-Acyl-sn-glycero-3-phosphoethanolamine (n-C16:0) + lipoprotein  (periplasm)
   Genes: c0742 and c2072

7. apolipoprotein N-acyltransferase (phosphatidylglycerol, periplasm)
   applipoprotein + Phosphatidylglycerol (dihexadecanoyl, n-C16:0) -> 2-Acyl-sn-glycero-3-phosphoglycerol (n-C16:0) + lipoprotein  (periplasm)
   Genes: c0742 and c2072

8. ATP maintenance requirement
   ATP + H2O -> ADP + H+ + Phosphate  (cytosol)
   Genes: NONE

9. betaine-aldehyde dehydrogenase, EC 1.2.1.8
   Betaine aldehyde + H2O + NAD+ -> Glycine betaine + 2 H+ + NADH  (cytosol)
   Genes: c0432

10. betaine-aldehyde dehydrogenase, EC 1.2.1.8
   Betaine aldehyde + H2O + NADP+ -> Glycine betaine + 2 H+ + NADPH  (cytosol)
   Genes: c0432

11. catalase, EC 1.11.1.6
   2 Hydrogen peroxide -> 2 H2O + O2  (cytosol)
   Genes: (c2131) or (c4900)

12. Carbamate kinase, EC 2.7.2.2
   ATP + CO2 + Ammonium <-> ADP + Carbamoyl phosphate + 2 H+  (cytosol)
   Genes: (c0635) or (c0444) or (c3452) or (c4764)

13. Cyanide sulfurtransferase, EC 2.8.1.1
   Hydrogen cyanide + Thiosulfate -> H+ + Sulfite + Thiocyanate  (cytosol)
   Genes: c4202

14. 6-pyruvoyl tetrahydrobiopterin synthase (PTPS)
   dihydromonapterin-triphosphate <-> Inorganic triphosphate + 6-pyruvoyl tetrahydropterin  (cytosol)
   Genes: c3324

15. Sink needed to allow 4-hydroxy-benzoate to leave system
   4-Hydroxy-benzyl alcohol [cytosol] -> 4-Hydroxy-benzyl alcohol [extracellular]
   Genes: NONE

16. Sink needed to allow 5'-deoxyribose to leave system
   5'-deoxyribose [cytosol] -> 5'-deoxyribose [extracellular]
   Genes: NONE

17. Sink needed to allow aminoacetaldehyde to leave system
   Aminoacetaldehyde [cytosol] -> Aminoacetaldehyde [extracellular]
   Genes: NONE

18. Sink needed to allow 4-hydroxy-5-methyl-3(2H)-furanone to leave system
   4-hydroxy-5-methyl-3(2H)-furanone [cytosol] -> 4-hydroxy-5-methyl-3(2H)-furanone [extracellular]
   Genes: NONE

19. 2-deoxy-D-gluconate 3-dehydrogenase
   2-deoxygluconate + NAD+ <-> 3-dehydro-2-deoxy-D-gluconate + H+ + NADH  (cytosol)
   Genes: c3439

20. DsbA protein reoxidation reaction (aerobic)
   periplasmic protein disulfide isomerase I (reduced) [periplasm] + Ubiquinone-8 [cytosol] -> periplasmic protein disulfide isomerase I (oxidized) [periplasm] + Ubiquinol-8 [cytosol]
   Genes: c1633 and c4804

21. DsbA protein reoxidation reaction (anaerobic)
   periplasmic protein disulfide isomerase I (reduced) [periplasm] + Menaquinone 8 [cytosol] -> periplasmic protein disulfide isomerase I (oxidized) [periplasm] + Menaquinol 8 [cytosol]
   Genes: c1633 and c4804

22. wt biomass reaction
   0.000223 10-Formyltetrahydrofolate [cytosol] + 0.000223 2-Demethylmenaquinol 8 [cytosol] + 0.000223 5-Methyltetrahydrofolate [cytosol] + 0.000279 Acetyl-CoA [cytosol] + 0.000223 Adenosylcobalamin [cytosol] + 0.499149 L-Alanine [cytosol] + 0.000223 S-Adenosyl-L-methionine [cytosol] + 0.28742 L-Arginine [cytosol] + 0.234232 L-Asparagine [cytosol] + 0.234232 L-Aspartate [cytosol] + 59.9848 ATP [cytosol] + 0.004512 Calcium [cytosol] + 0.000223 chorismate [cytosol] + 0.004512 Chloride [cytosol] + 0.002944 cardiolipin (tetrahexadecanoyl, n-C16:0) [periplasm] + 0.00229 cardiolipin (tetrahexadec-9-enoyl, n-C16:1) [periplasm] + 0.00118 cardiolipin (tetraoctadec-11-enoyl, n-C18:1) [periplasm] + 0.000168 CoA [cytosol] + 0.003008 Co2+ [cytosol] + 0.008151 core oligosaccharide lipid A [cytosol] + 0.129799 CTP [cytosol] + 0.003008 Cu2+ [cytosol] + 0.088988 L-Cysteine [cytosol] + 0.024805 dATP [cytosol] + 0.025612 dCTP [cytosol] + 0.025612 dGTP [cytosol] + 0.024805 dTTP [cytosol] + 0.000223 Enterochelin [cytosol] + 0.000223 FAD [cytosol] + 0.006767 Fe2+ [cytosol] + 0.006767 Fe3+ [cytosol] + 0.255712 L-Glutamine [cytosol] + 0.255712 L-Glutamate [cytosol] + 0.595297 Glycine [cytosol] + 0.154187 glycogen [cytosol] + 0.000223 Reduced glutathione [cytosol] + 0.209121 GTP [cytosol] + 54.6129 H2O [cytosol] + 0.000223 Heme O [cytosol] + 0.092056 L-Histidine [cytosol] + 0.282306 L-Isoleucine [cytosol] + 0.169185 potassium [cytosol] + 0.437778 L-Leucine [cytosol] + 0.333448 L-Lysine [cytosol] + 3.1e-05 Malonyl-CoA [cytosol] + 0.149336 L-Methionine [cytosol] + 0.007519 magnesium [cytosol] + 0.000223 5,10-Methylenetetrahydrofolate [cytosol] + 0.003008 Mn2+ [cytosol] + 0.003008 Molybdate [cytosol] + 0.000223 Menaquinol 8 [cytosol] + 0.001345 two linked disacharide tripeptide murein units (uncrosslinked, middle of chain) [periplasm] + 0.000605 two disacharide linked murein units, tripeptide crosslinked tetrapeptide (A2pm->D-ala) (middle of chain) [periplasm] + 0.005381 two linked disacharide tetrapeptide murein units (uncrosslinked, middle of chain) [periplasm] + 0.005448 two disacharide linked murein units, tetrapeptide corsslinked tetrapeptide (A2pm->D-ala) (middle of chain) [periplasm] + 0.000673 three disacharide linked murein units (tetrapeptide crosslinked tetrapeptide (A2pm->D-ala) and tetrapeptide corsslinked tetrapeptide (A2pm->D-ala)) (middle of chain) [periplasm] + 0.001787 NAD+ [cytosol] + 4.5e-05 NADH [cytosol] + 0.000112 NADP+ [cytosol] + 0.000335 NADPH [cytosol] + 0.011279 Ammonium [cytosol] + 0.044164 phosphatidylethanolamine (dihexadecanoyl, n-C16:0) [cytosol] + 0.03435 phosphatidylethanolamine (dihexadec-9enoyl, n-C16:1) [cytosol] + 0.017704 phosphatidylethanolamine (dioctadec-11-enoyl, n-C18:1) [cytosol] + 0.010599 Phosphatidylglycerol (dihexadecanoyl, n-C16:0) [cytosol] + 0.008244 Phosphatidylglycerol (dihexadec-9-enoyl, n-C16:1) [cytosol] + 0.004249 Phosphatidylglycerol (dioctadec-11-enoyl, n-C18:1) [cytosol] + 0.180021 L-Phenylalanine [cytosol] + 0.000223 Protoheme [cytosol] + 0.214798 L-Proline [cytosol] + 0.03327 Putrescine [cytosol] + 0.000223 Pyridoxal 5'-phosphate [cytosol] + 0.000223 Ubiquinol-8 [cytosol] + 0.000223 Riboflavin [cytosol] + 0.209684 L-Serine [cytosol] + 0.000223 Siroheme [cytosol] + 0.00376 Sulfate [cytosol] + 0.006744 Spermidine [cytosol] + 9.8e-05 Succinyl-CoA [cytosol] + 0.000223 5,6,7,8-Tetrahydrofolate [cytosol] + 0.000223 Thiamine diphosphate [cytosol] + 0.246506 L-Threonine [cytosol] + 0.055234 L-Tryptophan [cytosol] + 0.133993 L-Tyrosine [cytosol] + 5.5e-05 Undecaprenyl diphosphate [cytosol] + 0.140101 UTP [cytosol] + 0.411184 L-Valine [cytosol] + 0.003008 Zinc [cytosol] -> 59.81 ADP [cytosol] + 59.81 H+ [cytosol] + 59.8062 Phosphate [cytosol] + 0.749831 Diphosphate [cytosol]
   Genes: NONE

23. DsbC:glutathione thiotransferase
   protein disulfide isomerase II (oxidized) + 2 Reduced glutathione -> protein disulfide isomerase II (reduced) + Oxidized glutathione  (periplasm)
   Genes: c3473

24. DsbD reductase
   fused thiol:disulfide interchange protein (oxidized) + Reduced thioredoxin -> fused thiol:disulfide interchange protein (reduced) + Oxidized thioredoxin  (cytosol)
   Genes: (c4701 and c5218) or (c3107 and c5218)

25. DsbG:glutathione thiotransferase
   periplasmic disulfide isomerase/thiol-disulphide oxidase (oxidized) + 2 Reduced glutathione -> periplasmic disulfide isomerase/thiol-disulphide oxidase (reduced) + Oxidized glutathione  (periplasm)
   Genes: c0692

26. (R)-Propane-1,2-diol exchange
   (R)-Propane-1,2-diol (m_12ppd_r_e) <-> (R)-Propane-1,2-diol (m_12ppd_r_b)  (extracellular)
   Genes: NONE

27. (S)-Propane-1,2-diol exchange
   (S)-Propane-1,2-diol (m_12ppd_s_e) <-> (S)-Propane-1,2-diol (m_12ppd_s_b)  (extracellular)
   Genes: NONE

28. 1,4-alpha-D-glucan exchange
   1,4-alpha-D-glucan (m_14glucan_e) <-> 1,4-alpha-D-glucan (m_14glucan_b)  (extracellular)
   Genes: NONE

29. 1,5-Diaminopentane exchange
   1,5-Diaminopentane (m_15dap_e) <-> 1,5-Diaminopentane (m_15dap_b)  (extracellular)
   Genes: NONE

30. 2',3'-Cyclic AMP exchange
   2',3'-Cyclic AMP (m_23camp_e) <-> 2',3'-Cyclic AMP (m_23camp_b)  (extracellular)
   Genes: NONE

31. 2',3'-Cyclic CMP exchange
   2',3'-Cyclic CMP (m_23ccmp_e) <-> 2',3'-Cyclic CMP (m_23ccmp_b)  (extracellular)
   Genes: NONE

32. 2',3'-Cyclic GMP exchange
   2',3'-Cyclic GMP (m_23cgmp_e) <-> 2',3'-Cyclic GMP (m_23cgmp_b)  (extracellular)
   Genes: NONE

33. 2',3'-Cyclic UMP exchange
   2',3'-Cyclic UMP (m_23cump_e) <-> 2',3'-Cyclic UMP (m_23cump_b)  (extracellular)
   Genes: NONE

34. 2,3-diaminopropionate exchange
   2,3-diaminopropionate (m_23dappa_e) <-> 2,3-diaminopropionate (m_23dappa_b)  (extracellular)
   Genes: NONE

35. meso-2,6-Diaminoheptanedioate exchange
   meso-2,6-Diaminoheptanedioate (m_26dap_m_e) <-> meso-2,6-Diaminoheptanedioate (m_26dap_m_b)  (extracellular)
   Genes: NONE

36. 2-Dehydro-3-deoxy-D-gluconate exchange
   2-Dehydro-3-deoxy-D-gluconate (m_2ddglcn_e) <-> 2-Dehydro-3-deoxy-D-gluconate (m_2ddglcn_b)  (extracellular)
   Genes: NONE

37. 3,4-Dihydroxyphenylacetaldehyde exchange
   3,4-Dihydroxyphenylacetaldehyde (m_34dhpac_e) <-> 3,4-Dihydroxyphenylacetaldehyde (m_34dhpac_b)  (extracellular)
   Genes: NONE

38. 3'-AMP exchange
   3'-AMP (m_3amp_e) <-> 3'-AMP (m_3amp_b)  (extracellular)
   Genes: NONE

39. 3'-cmp exchange
   3'-cmp (m_3cmp_e) <-> 3'-cmp (m_3cmp_b)  (extracellular)
   Genes: NONE

40. 3'-GMP exchange
   3'-GMP (m_3gmp_e) <-> 3'-GMP (m_3gmp_b)  (extracellular)
   Genes: NONE

41. 3-hydroxycinnamic acid exchange
   3-hydroxycinnamic acid (m_3hcinnm_e) <-> 3-hydroxycinnamic acid (m_3hcinnm_b)  (extracellular)
   Genes: NONE

42. 3-(3-hydroxy-phenyl)propionate exchange
   3-(3-hydroxy-phenyl)propionate (m_3hpppn_e) <-> 3-(3-hydroxy-phenyl)propionate (m_3hpppn_b)  (extracellular)
   Genes: NONE

43. 3'-UMP exchange
   3'-UMP (m_3ump_e) <-> 3'-UMP (m_3ump_b)  (extracellular)
   Genes: NONE

44. 4-Aminobutanoate exchange
   4-Aminobutanoate (m_4abut_e) <-> 4-Aminobutanoate (m_4abut_b)  (extracellular)
   Genes: NONE

45. 4-Hydroxyphenylacetaldehyde exchange
   4-Hydroxyphenylacetaldehyde (m_4hoxpacd_e) <-> 4-Hydroxyphenylacetaldehyde (m_4hoxpacd_b)  (extracellular)
   Genes: NONE

46. 5-Dehydro-D-gluconate exchange
   5-Dehydro-D-gluconate (m_5dglcn_e) <-> 5-Dehydro-D-gluconate (m_5dglcn_b)  (extracellular)
   Genes: NONE

47. Acetoacetate exchange
   Acetoacetate (m_acac_e) <-> Acetoacetate (m_acac_b)  (extracellular)
   Genes: NONE

48. Acetaldehyde exchange
   Acetaldehyde (m_acald_e) <-> Acetaldehyde (m_acald_b)  (extracellular)
   Genes: NONE

49. N-Acetyl-D-galactosamine 1-phosphate exchange
   N-Acetyl-D-galactosamine 1-phosphate (m_acgal1p_e) <-> N-Acetyl-D-galactosamine 1-phosphate (m_acgal1p_b)  (extracellular)
   Genes: NONE

50. N-Acetyl-D-galactosamine exchange
   N-Acetyl-D-galactosamine (m_acgal_e) <-> N-Acetyl-D-galactosamine (m_acgal_b)  (extracellular)
   Genes: NONE

51. N-Acetyl-D-glucosamine 1-phosphate exchange
   N-Acetyl-D-glucosamine 1-phosphate (m_acgam1p_e) <-> N-Acetyl-D-glucosamine 1-phosphate (m_acgam1p_b)  (extracellular)
   Genes: NONE

52. N-Acetyl-D-glucosamine exchange
   N-Acetyl-D-glucosamine (m_acgam_e) <-> N-Acetyl-D-glucosamine (m_acgam_b)  (extracellular)
   Genes: NONE

53. N-Acetyl-D-mannosamine exchange
   N-Acetyl-D-mannosamine (m_acmana_e) <-> N-Acetyl-D-mannosamine (m_acmana_b)  (extracellular)
   Genes: NONE

54. N-Acetylmuramate exchange
   N-Acetylmuramate (m_acmum_e) <-> N-Acetylmuramate (m_acmum_b)  (extracellular)
   Genes: NONE

55. N-Acetylneuraminate exchange
   N-Acetylneuraminate (m_acnam_e) <-> N-Acetylneuraminate (m_acnam_b)  (extracellular)
   Genes: NONE

56. 4-Amino-4-deoxy-L-arabinose modified core oligosaccharide lipid A exchange
   4-Amino-4-deoxy-L-arabinose modified core oligosaccharide lipid A (m_acolipa_e) <-> 4-Amino-4-deoxy-L-arabinose modified core oligosaccharide lipid A (m_acolipa_b)  (extracellular)
   Genes: NONE

57. O-Acetyl-L-serine exchange
   O-Acetyl-L-serine (m_acser_e) <-> O-Acetyl-L-serine (m_acser_b)  (extracellular)
   Genes: NONE

58. Acetate exchange
   Acetate (m_ac_e) <-> Acetate (m_ac_b)  (extracellular)
   Genes: NONE

59. Adenine exchange
   Adenine (m_ade_e) <-> Adenine (m_ade_b)  (extracellular)
   Genes: NONE

60. Adenosine exchange
   Adenosine (m_adn_e) <-> Adenosine (m_adn_b)  (extracellular)
   Genes: NONE

61. Adenosylcobalamin exchange
   Adenosylcobalamin (m_adocbl_e) <-> Adenosylcobalamin (m_adocbl_b)  (extracellular)
   Genes: NONE

62. Agmatine exchange
   Agmatine (m_agm_e) <-> Agmatine (m_agm_b)  (extracellular)
   Genes: NONE

63. silver exchange
   silver (m_ag_e) <-> silver (m_ag_b)  (extracellular)
   Genes: NONE

64. 2-Oxoglutarate exchange
   2-Oxoglutarate (m_akg_e) <-> 2-Oxoglutarate (m_akg_b)  (extracellular)
   Genes: NONE

65. D-Alanyl-D-alanine exchange
   D-Alanyl-D-alanine (m_alaala_e) <-> D-Alanyl-D-alanine (m_alaala_b)  (extracellular)
   Genes: NONE

66. beta-Alanine exchange
   beta-Alanine (m_ala_b_e) <-> beta-Alanine (m_ala_b_b)  (extracellular)
   Genes: NONE

67. D-Alanine exchange
   D-Alanine (m_ala_d_e) <-> D-Alanine (m_ala_d_b)  (extracellular)
   Genes: NONE

68. L-Alanine exchange
   L-Alanine (m_ala_l_e) <-> L-Alanine (m_ala_l_b)  (extracellular)
   Genes: NONE

69. Allantoin exchange
   Allantoin (m_alltn_e) <-> Allantoin (m_alltn_b)  (extracellular)
   Genes: NONE

70. D-Allose exchange
   D-Allose (m_all_d_e) <-> D-Allose (m_all_d_b)  (extracellular)
   Genes: NONE

71. AMP exchange
   AMP (m_amp_e) <-> AMP (m_amp_b)  (extracellular)
   Genes: NONE

72. N-Acetyl-D-glucosamine(anhydrous)N-Acetylmuramic acid exchange
   N-Acetyl-D-glucosamine(anhydrous)N-Acetylmuramic acid (m_anhgm_e) <-> N-Acetyl-D-glucosamine(anhydrous)N-Acetylmuramic acid (m_anhgm_b)  (extracellular)
   Genes: NONE

73. L-Arabinose exchange
   L-Arabinose (m_arab_l_e) <-> L-Arabinose (m_arab_l_b)  (extracellular)
   Genes: NONE

74. aerobactin minus Fe3 exchange
   aerobactin minus Fe3 (m_arbtn_e) <-> aerobactin minus Fe3 (m_arbtn_b)  (extracellular)
   Genes: NONE

75. Aerobactin exchange
   Aerobactin (m_arbtn_fe3_e) <-> Aerobactin (m_arbtn_fe3_b)  (extracellular)
   Genes: NONE

76. L-Arginine exchange
   L-Arginine (m_arg_l_e) <-> L-Arginine (m_arg_l_b)  (extracellular)
   Genes: NONE

77. L-Ascorbate exchange
   L-Ascorbate (m_ascb_l_e) <-> L-Ascorbate (m_ascb_l_b)  (extracellular)
   Genes: NONE

78. L-Asparagine exchange
   L-Asparagine (m_asn_l_e) <-> L-Asparagine (m_asn_l_b)  (extracellular)
   Genes: NONE

79. arsenite exchange
   arsenite (m_aso3_e) <-> arsenite (m_aso3_b)  (extracellular)
   Genes: NONE

80. L-Aspartate exchange
   L-Aspartate (m_asp_l_e) <-> L-Aspartate (m_asp_l_b)  (extracellular)
   Genes: NONE

81. butanesulfonate exchange
   butanesulfonate (m_butso3_e) <-> butanesulfonate (m_butso3_b)  (extracellular)
   Genes: NONE

82. Butyrate (n-C4:0) exchange
   Butyrate (n-C4:0) (m_but_e) <-> Butyrate (n-C4:0) (m_but_b)  (extracellular)
   Genes: NONE

83. Calcium exchange
   Calcium (m_ca2_e) <-> Calcium (m_ca2_b)  (extracellular)
   Genes: NONE

84. Cobinamide exchange
   Cobinamide (m_cbi_e) <-> Cobinamide (m_cbi_b)  (extracellular)
   Genes: NONE

85. Cob(I)alamin exchange
   Cob(I)alamin (m_cbl1_e) <-> Cob(I)alamin (m_cbl1_b)  (extracellular)
   Genes: NONE

86. Cadmium exchange
   Cadmium (m_cd2_e) <-> Cadmium (m_cd2_b)  (extracellular)
   Genes: NONE

87. Cys-Gly exchange
   Cys-Gly (m_cgly_e) <-> Cys-Gly (m_cgly_b)  (extracellular)
   Genes: NONE

88. Choline exchange
   Choline (m_chol_e) <-> Choline (m_chol_b)  (extracellular)
   Genes: NONE

89. Citrate exchange
   Citrate (m_cit_e) <-> Citrate (m_cit_b)  (extracellular)
   Genes: NONE

90. Chloride exchange
   Chloride (m_cl_e) <-> Chloride (m_cl_b)  (extracellular)
   Genes: NONE

91. CMP exchange
   CMP (m_cmp_e) <-> CMP (m_cmp_b)  (extracellular)
   Genes: NONE

92. CO2 exchange
   CO2 (m_co2_e) <-> CO2 (m_co2_b)  (extracellular)
   Genes: NONE

93. Co2+ exchange
   Co2+ (m_cobalt2_e) <-> Co2+ (m_cobalt2_b)  (extracellular)
   Genes: NONE

94. core oligosaccharide lipid A exchange
   core oligosaccharide lipid A (m_colipa_e) <-> core oligosaccharide lipid A (m_colipa_b)  (extracellular)
   Genes: NONE

95. coprogen exchange
   coprogen (m_cpgn_e) <-> coprogen (m_cpgn_b)  (extracellular)
   Genes: NONE

96. coprogen unloaded (no Fe(III)) exchange
   coprogen unloaded (no Fe(III)) (m_cpgn_un_e) <-> coprogen unloaded (no Fe(III)) (m_cpgn_un_b)  (extracellular)
   Genes: NONE

97. L-Carnitine exchange
   L-Carnitine (m_crn_e) <-> L-Carnitine (m_crn_b)  (extracellular)
   Genes: NONE

98. Cytosine exchange
   Cytosine (m_csn_e) <-> Cytosine (m_csn_b)  (extracellular)
   Genes: NONE

99. Cu2+ exchange
   Cu2+ (m_cu2_e) <-> Cu2+ (m_cu2_b)  (extracellular)
   Genes: NONE

100. Cu+ exchange
   Cu+ (m_cu_e) <-> Cu+ (m_cu_b)  (extracellular)
   Genes: NONE

101. Hydrogen cyanide exchange
   Hydrogen cyanide (m_cyan_e) <-> Hydrogen cyanide (m_cyan_b)  (extracellular)
   Genes: NONE

102. Cyanate exchange
   Cyanate (m_cynt_e) <-> Cyanate (m_cynt_b)  (extracellular)
   Genes: NONE

103. D-Cysteine exchange
   D-Cysteine (m_cys_d_e) <-> D-Cysteine (m_cys_d_b)  (extracellular)
   Genes: NONE

104. L-Cysteine exchange
   L-Cysteine (m_cys_l_e) <-> L-Cysteine (m_cys_l_b)  (extracellular)
   Genes: NONE

105. Cytidine exchange
   Cytidine (m_cytd_e) <-> Cytidine (m_cytd_b)  (extracellular)
   Genes: NONE

106. Deoxyadenosine exchange
   Deoxyadenosine (m_dad_2_e) <-> Deoxyadenosine (m_dad_2_b)  (extracellular)
   Genes: NONE

107. dAMP exchange
   dAMP (m_damp_e) <-> dAMP (m_damp_b)  (extracellular)
   Genes: NONE

108. Decanoate (n-C10:0) exchange
   Decanoate (n-C10:0) (m_dca_e) <-> Decanoate (n-C10:0) (m_dca_b)  (extracellular)
   Genes: NONE

109. dCMP exchange
   dCMP (m_dcmp_e) <-> dCMP (m_dcmp_b)  (extracellular)
   Genes: NONE

110. Deoxycytidine exchange
   Deoxycytidine (m_dcyt_e) <-> Deoxycytidine (m_dcyt_b)  (extracellular)
   Genes: NONE

111. Dodecanoate (n-C12:0) exchange
   Dodecanoate (n-C12:0) (m_ddca_e) <-> Dodecanoate (n-C12:0) (m_ddca_b)  (extracellular)
   Genes: NONE

112. dGMP exchange
   dGMP (m_dgmp_e) <-> dGMP (m_dgmp_b)  (extracellular)
   Genes: NONE

113. Deoxyguanosine exchange
   Deoxyguanosine (m_dgsn_e) <-> Deoxyguanosine (m_dgsn_b)  (extracellular)
   Genes: NONE

114. Dihydroxyacetone exchange
   Dihydroxyacetone (m_dha_e) <-> Dihydroxyacetone (m_dha_b)  (extracellular)
   Genes: NONE

115. dIMP exchange
   dIMP (m_dimp_e) <-> dIMP (m_dimp_b)  (extracellular)
   Genes: NONE

116. Deoxyinosine exchange
   Deoxyinosine (m_din_e) <-> Deoxyinosine (m_din_b)  (extracellular)
   Genes: NONE

117. Dimethyl sulfoxide exchange
   Dimethyl sulfoxide (m_dmso_e) <-> Dimethyl sulfoxide (m_dmso_b)  (extracellular)
   Genes: NONE

118. Dimethyl sulfide exchange
   Dimethyl sulfide (m_dms_e) <-> Dimethyl sulfide (m_dms_b)  (extracellular)
   Genes: NONE

119. Dopamine exchange
   Dopamine (m_dopa_e) <-> Dopamine (m_dopa_b)  (extracellular)
   Genes: NONE

120. dTMP exchange
   dTMP (m_dtmp_e) <-> dTMP (m_dtmp_b)  (extracellular)
   Genes: NONE

121. dUMP exchange
   dUMP (m_dump_e) <-> dUMP (m_dump_b)  (extracellular)
   Genes: NONE

122. Deoxyuridine exchange
   Deoxyuridine (m_duri_e) <-> Deoxyuridine (m_duri_b)  (extracellular)
   Genes: NONE

123. (enterobacterial common antigen)x4 core oligosaccharide lipid A exchange
   (enterobacterial common antigen)x4 core oligosaccharide lipid A (m_eca4colipa_e) <-> (enterobacterial common antigen)x4 core oligosaccharide lipid A (m_eca4colipa_b)  (extracellular)
   Genes: NONE

124. phosphoethanolamine KDO(2)-lipid (A) exchange
   phosphoethanolamine KDO(2)-lipid (A) (m_enlipa_e) <-> phosphoethanolamine KDO(2)-lipid (A) (m_enlipa_b)  (extracellular)
   Genes: NONE

125. Enterochelin exchange
   Enterochelin (m_enter_e) <-> Enterochelin (m_enter_b)  (extracellular)
   Genes: NONE

126. Ethanolamine exchange
   Ethanolamine (m_etha_e) <-> Ethanolamine (m_etha_b)  (extracellular)
   Genes: NONE

127. ethanesulfonate exchange
   ethanesulfonate (m_ethso3_e) <-> ethanesulfonate (m_ethso3_b)  (extracellular)
   Genes: NONE

128. Ethanol exchange
   Ethanol (m_etoh_e) <-> Ethanol (m_etoh_b)  (extracellular)
   Genes: NONE

129. D-fructose 6-phosphate exchange
   D-Fructose 6-phosphate (m_f6p_e) <-> D-Fructose 6-phosphate (m_f6p_b)  (extracellular)
   Genes: NONE

130. Formaldehyde exchange
   Formaldehyde (m_fald_e) <-> Formaldehyde (m_fald_b)  (extracellular)
   Genes: NONE

131. Fe2+ exchange
   Fe2+ (m_fe2_e) <-> Fe2+ (m_fe2_b)  (extracellular)
   Genes: NONE

132. Fe(III)dicitrate exchange
   Fe(III)dicitrate (m_fe3dcit_e) <-> Fe(III)dicitrate (m_fe3dcit_b)  (extracellular)
   Genes: NONE

133. ferric 2,3-dihydroxybenzoylserine exchange
   ferric 2,3-dihydroxybenzoylserine (m_fe3dhbzs_e) <-> ferric 2,3-dihydroxybenzoylserine (m_fe3dhbzs_b)  (extracellular)
   Genes: NONE

134. Fe(III)hydroxamate exchange
   Fe(III)hydroxamate (m_fe3hox_e) <-> Fe(III)hydroxamate (m_fe3hox_b)  (extracellular)
   Genes: NONE

135. Fe(III)hydoxamate, unloaded exchange
   Fe(III)hydoxamate, unloaded (m_fe3hox_un_e) <-> Fe(III)hydoxamate, unloaded (m_fe3hox_un_b)  (extracellular)
   Genes: NONE

136. Fe3+ exchange
   Fe3+ (m_fe3_e) <-> Fe3+ (m_fe3_b)  (extracellular)
   Genes: NONE

137. Ferrichrome exchange
   Ferrichrome (m_fecrm_e) <-> Ferrichrome (m_fecrm_b)  (extracellular)
   Genes: NONE

138. Ferrichrome minus Fe(III) exchange
   Ferrichrome minus Fe(III) (m_fecrm_un_e) <-> Ferrichrome minus Fe(III) (m_fecrm_un_b)  (extracellular)
   Genes: NONE

139. Fe-enterobactin exchange
   Fe-enterobactin (m_feenter_e) <-> Fe-enterobactin (m_feenter_b)  (extracellular)
   Genes: NONE

140. ferroxamine exchange
   ferroxamine (m_feoxam_e) <-> ferroxamine (m_feoxam_b)  (extracellular)
   Genes: NONE

141. ferroxamine minus Fe(3) exchange
   ferroxamine minus Fe(3) (m_feoxam_un_e) <-> ferroxamine minus Fe(3) (m_feoxam_un_b)  (extracellular)
   Genes: NONE

142. Formate exchange
   Formate (m_for_e) <-> Formate (m_for_b)  (extracellular)
   Genes: NONE

143. fructoselysine exchange
   fructoselysine (m_frulys_e) <-> fructoselysine (m_frulys_b)  (extracellular)
   Genes: NONE

144. D-Fructuronate exchange
   D-Fructuronate (m_fruur_e) <-> D-Fructuronate (m_fruur_b)  (extracellular)
   Genes: NONE

145. D-Fructose exchange
   D-Fructose (m_fru_e) <-> D-Fructose (m_fru_b)  (extracellular)
   Genes: NONE

146. L-Fucose exchange
   L-Fucose (m_fuc_l_e) <-> L-Fucose (m_fuc_l_b)  (extracellular)
   Genes: NONE

147. Fumarate exchange
   Fumarate (m_fum_e) <-> Fumarate (m_fum_b)  (extracellular)
   Genes: NONE

148. D-Glucose 1-phosphate exchange
   D-Glucose 1-phosphate (m_g1p_e) <-> D-Glucose 1-phosphate (m_g1p_b)  (extracellular)
   Genes: NONE

149. sn-Glycero-3-phosphocholine exchange
   sn-Glycero-3-phosphocholine (m_g3pc_e) <-> sn-Glycero-3-phosphocholine (m_g3pc_b)  (extracellular)
   Genes: NONE

150. sn-Glycero-3-phosphoethanolamine exchange
   sn-Glycero-3-phosphoethanolamine (m_g3pe_e) <-> sn-Glycero-3-phosphoethanolamine (m_g3pe_b)  (extracellular)
   Genes: NONE

151. Glycerophosphoglycerol exchange
   Glycerophosphoglycerol (m_g3pg_e) <-> Glycerophosphoglycerol (m_g3pg_b)  (extracellular)
   Genes: NONE

152. sn-Glycero-3-phospho-1-inositol exchange
   sn-Glycero-3-phospho-1-inositol (m_g3pi_e) <-> sn-Glycero-3-phospho-1-inositol (m_g3pi_b)  (extracellular)
   Genes: NONE

153. Glycerophosphoserine exchange
   Glycerophosphoserine (m_g3ps_e) <-> Glycerophosphoserine (m_g3ps_b)  (extracellular)
   Genes: NONE

154. D-Glucose 6-phosphate exchange
   D-Glucose 6-phosphate (m_g6p_e) <-> D-Glucose 6-phosphate (m_g6p_b)  (extracellular)
   Genes: NONE

155. alpha-D-Galactose 1-phosphate exchange
   alpha-D-Galactose 1-phosphate (m_gal1p_e) <-> alpha-D-Galactose 1-phosphate (m_gal1p_b)  (extracellular)
   Genes: NONE

156. D-Galactonate exchange
   D-Galactonate (m_galctn_d_e) <-> D-Galactonate (m_galctn_d_b)  (extracellular)
   Genes: NONE

157. L-Galactonate exchange
   L-Galactonate (m_galctn_l_e) <-> L-Galactonate (m_galctn_l_b)  (extracellular)
   Genes: NONE

158. D-Galactarate exchange
   D-Galactarate (m_galct_d_e) <-> D-Galactarate (m_galct_d_b)  (extracellular)
   Genes: NONE

159. Galactitol exchange
   Galactitol (m_galt_e) <-> Galactitol (m_galt_b)  (extracellular)
   Genes: NONE